One subsystem of 1613.511 (emmamglass/ProbioticsAndWomensHealth), a genome-scale metabolic model of Limosilactobacillus fermentum: 3 reactions and 5 genes.
The model file names no subsystems; reactions are grouped by the subsystem or pathway that their identifiers have in BiGG, VMH, KEGG or MetaCyc, so a group may be only a fragment of its pathway.
The model names genes by KEGG entries, such as lfe:LAF_1175. These are probably homologs, not this organism's own genes.

- Acrylamide + H2O => Acrylate + NH3 in the cytosol. Acrylamidase (EC 3.5.1.4), encoded by lfe:LAF_1175 or lagg:B0E33_10030 or vei:Veis_0353.
- 3-Vinylcatechol + O2 => 2-Hydroxy-6-oxoocta-2,4,7-trienoate + H+ in the cytosol. rxn03704 (EC 1.13.11.2), encoded by mmai:sS8_2508.
- 2-Hydroxy-6-oxoocta-2,4,7-trienoate + H2O => H+ + Acrylate + Oxopent-4-enoate in the cytosol. 2-Hydroxy-6-oxoocta-2,4,7-trienoate formylhydrolase (EC 3.7.1.9), encoded by rbu:PG1C_11270.

Genes: lfe:LAF_1175, lagg:B0E33_10030, vei:Veis_0353, mmai:sS8_2508, rbu:PG1C_11270

Subsystem: Styrene degradation